Glycolysis / Gluconeogenesis in an organism or community that the file does not name
Subsystem of iCTH736 (maranasgroup/iCTH669), a genome-scale metabolic model of an organism or community that the file does not name. It holds 14 reactions and 24 genes.
The model file names no subsystems; reactions are grouped by the subsystem or pathway that their identifiers have in BiGG, VMH, KEGG or MetaCyc, so a group may be only a fragment of its pathway.

1. Enolase (ENO), EC 4.2.1.11
   2 Phospho D glycerate c <-> H2O_c + Phosphoenolpyruvate_c  (cytosol)
   Genes: CLO1313_RS10585_CDS_1 [CLO1313_RS10585]

2. Phosphoenolpyruvate carboxykinase (GTP) (PEPCK_re), EC 4.1.1.32
   CO2_c + GDP_c + Phosphoenolpyruvate_c -> GTP_c + Oxaloacetate_c  (cytosol)
   Genes: CLO1313_RS02095_CDS_1 [CLO1313_RS02095]

3. ATP:beta-D-glucose 6-phosphotransferase (ABGPT), EC 2.7.1.2
   D Glucose c + GTP_c -> D glucose 6 phosphate c + GDP_c + H plus c  (cytosol)
   Genes: CLO1313_RS02480_CDS_1 [CLO1313_RS02480] or CLO1313_RS09260_CDS_1 [CLO1313_RS09260]

4. Glucose-6-phosphate isomerase (PGI), EC 5.3.1.9
   D glucose 6 phosphate c <-> D fructose 6 phosphate c  (cytosol)
   Genes: CLO1313_RS10200_CDS_1 [CLO1313_RS10200]

5. L-lactate dehydrogenase (LDH_L), EC 1.1.1.27
   H plus c + NADH_c + Pyruvate_c -> L Lactate c + NAD_c  (cytosol)
   Genes: CLO1313_RS05890_CDS_1 [CLO1313_RS05890] or CLO1313_RS09495_CDS_1 [CLO1313_RS09495]

6. Glyceraldehyde-3-phosphate dehydrogenase (GAPD), EC 1.2.1.12, 1.2.1.59
   Glyceraldehyde3 phosphate c + NAD_c + Phosphate_c <-> 1 3 Bisphospho D glycerate c + H plus c + NADH_c  (cytosol)
   Genes: CLO1313_RS10615_CDS_1 [CLO1313_RS10615]

7. Phosphoglycerate kinase (PGK), EC 2.7.2.3
   1 3 Bisphospho D glycerate c + ADP_c -> 3 Phosphoglycerate c + ATP_c  (cytosol)
   Genes: CLO1313_RS10610_CDS_1 [CLO1313_RS10610]

8. Phosphoglycerate mutase (PGM), EC 5.4.2.1
   2 Phospho D glycerate c <-> 3 Phosphoglycerate c  (cytosol)
   Genes: CLO1313_RS00415_CDS_1 [CLO1313_RS00415] or CLO1313_RS04190_CDS_1 [CLO1313_RS04190] or CLO1313_RS04935_CDS_1 [CLO1313_RS04935] or CLO1313_RS06455_CDS_1 [CLO1313_RS06455] or CLO1313_RS07660_CDS_1 [CLO1313_RS07660] or CLO1313_RS10600_CDS_1 [CLO1313_RS10600]

9. Hexokinase (D-glucose:ATP) (HEX1), EC 2.7.1.1, 2.7.1.2
   ATP_c + D Glucose c -> ADP_c + D glucose 6 phosphate c + H plus c  (cytosol)
   Genes: CLO1313_RS02480_CDS_1 [CLO1313_RS02480] or CLO1313_RS09260_CDS_1 [CLO1313_RS09260]

10. Glucose-1-phosphate adenylyltransferase (GLGC), EC 2.7.7.27
   ATP_c + Glucose 1 phosphate c -> ADPglucose_c + PPi_c  (cytosol)
   Genes: CLO1313_RS03710_CDS_1 [CLO1313_RS03710] or CLO1313_RS03715_CDS_1 [CLO1313_RS03715] or CLO1313_RS00770_CDS_1 [CLO1313_RS00770]

11. Glycogen synthase (ADPGlc) (GLCS1), EC 2.4.1.21
   ADPglucose_c -> ADP_c + Glycogen_c  (cytosol)
   Genes: CLO1313_RS04975_CDS_1 [CLO1313_RS04975] or CLO1313_RS09855_CDS_1 [CLO1313_RS09855]

12. Glycogen phosphorylase (GLCP)
   Glycogen_c + Phosphate_c -> Glucose 1 phosphate c  (cytosol)
   Genes: CLO1313_RS10720_CDS_1 [CLO1313_RS10720]

13. Fructose-bisphosphate aldolase (FBA), EC 4.1.2.13
   D fructose 1 6 bisphosphate c <-> Glycerone phosphate c + Glyceraldehyde3 phosphate c  (cytosol)
   Genes: CLO1313_RS09480_CDS_1 [CLO1313_RS09480] or CLO1313_RS01210_CDS_1 [CLO1313_RS01210]

14. Triose-phosphate isomerase (TPI), EC 5.3.1.1
   Glyceraldehyde3 phosphate c <-> Glycerone phosphate c  (cytosol)
   Genes: CLO1313_RS10605_CDS_1 [CLO1313_RS10605]

Genes: CLO1313_RS02480_CDS_1, CLO1313_RS09260_CDS_1, CLO1313_RS02095_CDS_1, CLO1313_RS10585_CDS_1, CLO1313_RS05890_CDS_1, CLO1313_RS09495_CDS_1, CLO1313_RS03710_CDS_1, CLO1313_RS03715_CDS_1, CLO1313_RS00770_CDS_1, CLO1313_RS10605_CDS_1, CLO1313_RS10615_CDS_1, CLO1313_RS10610_CDS_1, CLO1313_RS00415_CDS_1, CLO1313_RS04190_CDS_1, CLO1313_RS04935_CDS_1, CLO1313_RS06455_CDS_1, CLO1313_RS07660_CDS_1, CLO1313_RS10600_CDS_1, CLO1313_RS09480_CDS_1, CLO1313_RS01210_CDS_1, CLO1313_RS04975_CDS_1, CLO1313_RS09855_CDS_1, CLO1313_RS10720_CDS_1, CLO1313_RS10200_CDS_1